Respiration in Pseudomonas aeruginosa SJTD 1
Subsystem of AGORA2 Pseudomonas aeruginosa SJTD 1, a genome-scale metabolic model of Pseudomonas aeruginosa SJTD 1, version 2.01. It holds 30 reactions and 34 genes.
Reactions are grouped by the subsystem they have in other AGORA2 strains.

1. ATP synthase (four protons for one ATP), periplasmatic
   ADP [cytoplasm] + 4 H+ [periplasm] + phosphate [cytoplasm] => ATP [cytoplasm] + H2O [cytoplasm] + 3 H+ [cytoplasm]

2. cytochrome-c oxidase (2 protons), EC 1.9.3.1
   2 Ferrocytochrome C + 2 H+ + 0.5 O2 => 2 Ferricytochrome c + H2O  (cytoplasm)
   Genes: A214_RS04250 or A214_RS15960 or A214_RS15940 or A214_RS04245 or A214_RS15965 or A214_RS15945 or A214_RS15950 or A214_RS15970 or A214_RS15975 or A214_RS15955 or A214_RS17545 or A214_RS00710 or A214_RS04235 or WP_031627669.1

3. cytochrome-c oxidase (H+/e- = 2), periplasmatic
   2 Ferrocytochrome C [cytoplasm] + 6 H+ [cytoplasm] + 0.5 O2 [cytoplasm] => 2 Ferricytochrome c [cytoplasm] + H2O [cytoplasm] + 4 H+ [periplasm]

4. cytochrome oxidase bd (ubiquinol-8: 2 protons), periplasmatic
   2 H+ [cytoplasm] + 0.5 O2 [cytoplasm] + Ubiquinol-8 [cytoplasm] => H2O [cytoplasm] + 2 H+ [periplasm] + Ubiquinone-8 [cytoplasm]

5. formate dehydrogenase (quinone-8: 2 protons), periplasmatic
   Formate [cytoplasm] + 3 H+ [cytoplasm] + Ubiquinone-8 [cytoplasm] => CO2 [cytoplasm] + 2 H+ [periplasm] + Ubiquinol-8 [cytoplasm]

6. FMNH2-dependent monooxygenase, EC 1.14.14.5
   Reduced FMN + Isethionic acid + O2 => FMN + glycolaldehyde + H2O + H+ + Sulfite  (cytoplasm)
   Genes: WP_003091910.1 or A214_RS25825 or A214_RS20050 or A214_RS21310 or A214_RS21320 or WP_003097607.1 or WP_017149107.1

7. FMNH2-dependent monooxygenase (methanesulfonate), EC 1.14.14.34, 1.14.14.5, 1.14.14.
   Reduced FMN + methanesulfonate + O2 => formaldehyde + FMN + H2O + H+ + Sulfite  (cytoplasm)
   Genes: WP_017149107.1 or A214_RS21320 or WP_003097607.1 or A214_RS25825 or A214_RS21310 or A214_RS20050 or WP_003091910.1

8. FMNH2-dependent monooxygenase (ethanesulfonate)
   ethanesulfonate + Reduced FMN + O2 => Acetaldehyde + FMN + H2O + H+ + Sulfite  (cytoplasm)
   Genes: WP_017149107.1 or WP_003097607.1 or A214_RS21320 or A214_RS20050 or A214_RS21310 or A214_RS25825 or WP_003091910.1

9. FMNH2-dependent monooxygenase (butanesulfonate), EC 1.14.14.5
   butanesulfonate + Reduced FMN + O2 => Butanal + FMN + H2O + H+ + Sulfite  (cytoplasm)
   Genes: WP_017149107.1 or WP_003097607.1 or A214_RS21320 or A214_RS21310 or A214_RS20050 or A214_RS25825 or WP_003091910.1

10. FMN-dependent monooxygenase (hexanesulfonate)
   Reduced FMN + hexanesulfonate + O2 => FMN + H2O + H+ + hexanal + Sulfite  (cytoplasm)
   Genes: A214_RS20050 or A214_RS21310 or A214_RS25825 or WP_003091910.1 or WP_017149107.1 or WP_003097607.1 or A214_RS21320

11. FMNH2-dependent monooxygenase (sulfoacetate)
   Reduced FMN + O2 + sulfoacetate => FMN + glyoxylate + H2O + H+ + Sulfite  (cytoplasm)
   Genes: WP_003091910.1 or A214_RS25825 or A214_RS20050 or A214_RS21310 or A214_RS21320 or WP_003097607.1 or WP_017149107.1

12. Fe2 NAD oxidoreductase
   2 Fe2+ + H+ + NAD+ <=> 2 Fe3+ + NADH  (cytoplasm)
   Genes: A214_RS13075

13. flavin reductase (NAD), EC 1.5.1.36, 1.5.1.41
   H+ + NADH + Riboflavin => NAD+ + Reduced riboflavin  (cytoplasm)
   Genes: A214_RS17195

14. ferredoxin oxidoreductase, EC 1.18.1.2
   Reduced ferredoxin + NADP+ <=> Oxidized ferredoxin + H+ + NADPH  (cytoplasm)
   Genes: WP_003091832.1 or WP_009875820.1 or A214_RS25580 or A214_RS09815

15. hydrogenase (ubiquinone-8: 2 protons), periplasmatic
   Hydrogen [cytoplasm] + 2 H+ [cytoplasm] + Ubiquinone-8 [cytoplasm] => 2 H+ [periplasm] + Ubiquinol-8 [cytoplasm]

16. NADH dehydrogenase (ubiquinone-8 ), EC 1.6.5.3
   H+ + NADH + Ubiquinone-8 => NAD+ + Ubiquinol-8  (cytoplasm)
   Genes: A214_RS10230 or WP_017148553.1 or A214_RS21790

17. NADH dehydrogenase (ubiquinone-8 & 3.5 protons), periplasmatic
   4.5 H+ [cytoplasm] + NADH [cytoplasm] + Ubiquinone-8 [cytoplasm] => 3.5 H+ [periplasm] + NAD+ [cytoplasm] + Ubiquinol-8 [cytoplasm]

18. Nitrate reductase (Ubiquinol-8), periplasmatic
   2 H+ [cytoplasm] + Nitrate [cytoplasm] + Ubiquinol-8 [cytoplasm] => H2O [cytoplasm] + 2 H+ [periplasm] + Nitrite [cytoplasm] + Ubiquinone-8 [cytoplasm]

19. nitrite Reductase (NADH), EC 1.7.1.15
   5 H+ + 3 NADH + Nitrite => 2 H2O + 3 NAD+ + Ammonium  (cytoplasm)
   Genes: 1193501.3.3905_52.peg or 1193501.3.3906_49.peg

20. Nitrite reductase (NADP), EC 1.7.1.4
   5 H+ + 3 NADPH + Nitrite => 2 H2O + 3 NADP+ + Ammonium  (cytoplasm)
   Genes: 1193501.3.3905_52.peg or 1193501.3.3906_49.peg

21. Respiratory nitrate reductase, periplasmic (Ubiquinol), periplasmatic
   Nitrate [periplasm] + Ubiquinol-8 [cytoplasm] => H2O [periplasm] + Nitrite [periplasm] + Ubiquinone-8 [cytoplasm]

22. sn-glycerol 3-phosphate:quinone oxidoreductase
   Glycerol 3-phosphate + Chinone <=> Dihydroxyacetone phosphate + Hydroquinone  (cytoplasm)
   Genes: A214_RS07755 or WP_003098460.1

23. Cytochrome oxidase, proton pump (Menaquinol), periplasmatic
   4 H+ [cytoplasm] + Menaquinol 8 [cytoplasm] + 0.5 O2 [cytoplasm] => H2O [cytoplasm] + 4 H+ [periplasm] + Menaquinone 8 [cytoplasm]

24. NADH dehydrogenase (menaquinone-8 & 0 protons), EC 1.6.5.3
   H+ + Menaquinone 8 + NADH => Menaquinol 8 + NAD+  (cytoplasm)
   Genes: A214_RS10230 or WP_017148553.1 or A214_RS21790

25. cytochrome oxidase bd (menaquinol-8: 2 protons), periplasmatic
   2 H+ [cytoplasm] + Menaquinol 8 [cytoplasm] + 0.5 O2 [cytoplasm] => H2O [cytoplasm] + 2 H+ [periplasm] + Menaquinone 8 [cytoplasm]

26. Nitrate reductase (Menaquinol-8), periplasmatic
   2 H+ [cytoplasm] + Menaquinol 8 [cytoplasm] + Nitrate [cytoplasm] => H2O [cytoplasm] + 2 H+ [periplasm] + Menaquinone 8 [cytoplasm] + Nitrite [cytoplasm]

27. Respiratory nitrate reductase, periplasmic (Menaquinol), periplasmatic
   Menaquinol 8 [cytoplasm] + Nitrate [periplasm] => H2O [periplasm] + Menaquinone 8 [cytoplasm] + Nitrite [periplasm]

28. Trimethylamine N-oxide reductase (menaquinol 8), EC 1.6.6.9
   H+ + Menaquinol 8 + Trimethylamine N-oxide => H2O + Menaquinone 8 + trimethylamine  (cytoplasm)

29. NADH dehydrogenase (demethylmenaquinone-8 & 0 protons), EC 1.6.5.3
   2-Demethylmenaquinone 8 + H+ + NADH => 2-Demethylmenaquinol 8 + NAD+  (cytoplasm)
   Genes: A214_RS10230 or WP_017148553.1 or A214_RS21790

30. Trimethylamine N-oxide reductase (demethylmenaquinol 8), EC 1.6.6.9
   2-Demethylmenaquinol 8 + H+ + Trimethylamine N-oxide => 2-Demethylmenaquinone 8 + H2O + trimethylamine  (cytoplasm)

Genes: A214_RS04250, A214_RS15960, A214_RS15940, A214_RS04245, A214_RS15965, A214_RS15945, A214_RS15950, A214_RS15970, A214_RS15975, A214_RS15955, A214_RS17545, A214_RS00710, A214_RS04235, WP_031627669.1, WP_003091910.1, A214_RS25825, A214_RS20050, A214_RS21310, A214_RS21320, WP_003097607.1, WP_017149107.1, A214_RS13075, A214_RS17195, WP_003091832.1, WP_009875820.1, A214_RS25580, A214_RS09815, A214_RS10230, WP_017148553.1, A214_RS21790, 1193501.3.3905_52.peg, 1193501.3.3906_49.peg, A214_RS07755, WP_003098460.1